One subsystem of ecoli_k12-draft (kshitijtandon/fisabio-gapseq-workshop), a genome-scale metabolic model of an organism or community that the file does not name: 17 reactions and 15 genes.

- NAD + L-Malate <=> H+ + NADH + Oxaloacetate in the cytosol. (S)-malate:NAD+ oxidoreductase (EC 1.1.1.37), encoded by NP_417703.1.
- 2-Oxoglutarate + L-Aspartate <=> L-Glutamate + Oxaloacetate in the cytosol. L-Aspartate:2-oxoglutarate aminotransferase (EC 2.6.1.1), encoded by NP_415448.1 or NP_418478.1.
- 2-Oxoglutarate + L-Phenylalanine <=> L-Glutamate + Phenylpyruvate in the cytosol. L-Phenylalanine:2-oxoglutarate aminotransferase (EC 2.6.1.1, 2.6.1.57, 2.6.1.27), encoded by NP_415448.1 or NP_418478.1.
- 2-Oxoglutarate + L-Tyrosine <=> L-Glutamate + p-hydroxyphenylpyruvate in the cytosol. L-Tyrosine:2-oxoglutarate aminotransferase (EC 2.6.1.1), encoded by NP_415448.1 or NP_418478.1.
- 2-Oxoglutarate + L-Cysteine <=> L-Glutamate + Mercaptopyruvate in the cytosol. L-Cysteine:2-oxoglutarate aminotransferase (EC 2.6.1.3), encoded by NP_415448.1 or NP_418478.1.
- 2-Oxoglutarate + L-Cysteate <=> L-Glutamate + 3-Sulfopyruvate in the cytosol. L-Cysteate:2-oxoglutarate aminotransferase (EC 2.6.1.1), encoded by NP_415448.1 or NP_418478.1.
- 2-Oxoglutarate + 3-Sulfinoalanine <=> L-Glutamate + 3-Sulfinopyruvate in the cytosol. 3-Sulfino-L-alanine:2-oxoglutarate aminotransferase (EC 2.6.1.1), encoded by NP_415448.1 or NP_418478.1.
- 2-Oxoglutarate + (2S,4R)-2-amino-4-hydroxypentanedioate <=> L-Glutamate + (2R)-2-hydroxy-4-oxopentanedioate in the cytosol. L-erythro-4-Hydroxyglutamate:2-oxoglutarate aminotransferase (EC 2.6.1.1), encoded by NP_415448.1 or NP_418478.1.
- L-Malate <=> H2O + Fumarate in the cytosol. (S)-malate hydro-lyase (fumarate-forming) (EC 4.2.1.2), encoded by NP_416128.1 or NP_416129.1 or NP_418546.1 or NP_418562.4.
- Fumarate + Menaquinol 8 => Succinate + Menaquinone 8 in the cytosol. fumarate reductase (EC 1.3.5.1), encoded by (NP_415251.1 or NP_415252.1 or NP_418578.1) and NP_418575.1 and NP_418576.1.
- ATP + CoA + Succinate <=> Phosphate + ADP + Succinyl-CoA in the cytosol. Succinate:CoA ligase (ADP-forming) (EC 6.2.1.5), encoded by NP_415256.1 and NP_415257.1.
- Succinate + Ubiquinone-8 => Fumarate + Ubiquinol-8 in the cytosol. fumarate reductase complex (i.e. FRD, involved in anaerobic respiration, repressed in aerobic respiration) (EC 1.3.5.1), encoded by (NP_415251.1 or NP_415252.1 or NP_417069.1 or NP_418578.1) and NP_418575.1 and NP_418576.1.
- Fumarate + 2-Demethylmenaquinol 8 => Succinate + 2-Demethylmenaquinone 8 in the cytosol. fumarate reductase (EC 1.3.5.1), encoded by (NP_415251.1 or NP_415252.1 or NP_418578.1) and NP_418575.1 and NP_418576.1.
- Succinate + Ubiquinone-6 => Fumarate + Ubiquinol-6 in the cytosol. Succinic dehydrogenase (EC 1.3.5.1), encoded by (NP_415251.1 or NP_415252.1 or NP_417069.1 or NP_418578.1) and NP_418575.1 and NP_418576.1.
- Fumarate [cytosol] + mql7 [extracellular space] <=> Succinate [cytosol] + Menaquinone 7 [extracellular space]. succinate dehydrogenase (menaquinol 7:0 proton) (EC 1.3.5.1), encoded by (NP_415251.1 or NP_415252.1 or NP_418578.1) and NP_418575.1 and NP_418576.1.
- Fumarate [cytosol] + methymenaquinol 7 [extracellular space] => Succinate [cytosol] + methylmenaquinone 7 [extracellular space]. succinate dehydrogenase (methylmenaquinol 7: 0proton) (EC 1.3.5.1), encoded by (NP_415251.1 or NP_415252.1 or NP_418578.1) and NP_418575.1 and NP_418576.1.
- H+ + ATP + CoA + Itaconate <=> Phosphate + ADP + Itaconyl-CoA in the cytosol. Itaconate:CoA ligase (ADP-forming) (EC 6.2.1.5), encoded by NP_415256.1 and NP_415257.1.

Subsystem: TCA cycle VIII (Chlamydia)